A KEGG organism pathway
Organism: Sedimentibacter sp. MB35-C1 (Prokaryotes > Bacteria > other Bacillota > Sedimentibacter)
The steps and any description are KEGG's general ones. This genome's genes are matched to them by orthology.
Only part of this genome's gene assignments is listed here.

Genes:
  rpoB (RBQ61_13695): DNA-directed RNA polymerase subunit beta [K03043; EC 2.7.7.6]
  rpoC (RBQ61_13690): DNA-directed RNA polymerase subunit beta' [K03046; EC 2.7.7.6]

The pathway described above: RNA polymerase - Sedimentibacter sp. MB35-C1
KEGG pathway sedm03020
Class: Genetic Information Processing > Transcription
